One subsystem of 1765219.0 (lanl/friendlyNets), a genome-scale metabolic model of Bifidobacterium eulemuris: 3 reactions and 1 gene.
The model file names no subsystems; reactions are grouped by the subsystem or pathway that their identifiers have in BiGG, VMH, KEGG or MetaCyc, so a group may be only a fragment of its pathway.

1. adenosine 3',5'-bisphosphate,sulfite:oxidized-thioredoxin oxidoreductase (3'-phosphoadenosine-5'-phosphosulfate -forming), EC 1.8.4.8
   3-phosphoadenylylsulfate + trdrd -> Adenosine 3-5-bisphosphate + H+ + Sulfite + trdox  (cytosol)
   Genes: QOL32702.1

2. hydrogen-sulfide:flavocytochrome c oxidoreductase, EC 1.8.2.3
   2 Cytochrome c3+ + H2S -> S + H+ + 2 Cytochrome c2+  (cytosol)

3. rxn40040_c0
   5 H2O + 8 Cytochrome c3+ + H2S2O3 -> 2 Sulfate + 11 H+ + 8 Cytochrome c2+  (cytosol)

Subsystem: Sulfur metabolism